Biosynthesis of cofactors - Starkeya sp. ORNL1 (part 1 of 2)
KEGG pathway star01240
Organism: Starkeya sp. ORNL1 (Prokaryotes > Bacteria > Alphaproteobacteria > Starkeya)
Derived from the reference map by orthology, which does not show that the pathway is active here.
Class: Pathway map

Tetrahydrofolate biosynthesis, GTP => THF (module M00126, complete in this genome):
(1) GTP => Formamidopyrimidine nucleoside triphosphate. GTP + H2O <=> Formamidopyrimidine nucleoside triphosphate (R00428, EC 3.5.4.16). Catalysed by GTP cyclohydrolase IA: folE (G3545_01600).
(2) Formamidopyrimidine nucleoside triphosphate => 2,5-Diaminopyrimidine nucleoside triphosphate. Formamidopyrimidine nucleoside triphosphate + H2O <=> 2,5-Diaminopyrimidine nucleoside triphosphate + Formate (R05046, EC 3.5.4.16). Catalysed by GTP cyclohydrolase IA: folE.
(3) 2,5-Diaminopyrimidine nucleoside triphosphate <=> 2,5-Diamino-6-(5'-triphosphoryl-3',4'-trihydroxy-2'-oxopentyl)-amino-4-oxopyrimidine (R05048, EC 3.5.4.16). Catalysed by GTP cyclohydrolase IA: folE.
(4) 2,5-Diamino-6-(5'-triphosphoryl-3',4'-trihydroxy-2'-oxopentyl)-amino-4-oxopyrimidine => 7,8-Dihydroneopterin 3'-triphosphate. 7,8-Dihydroneopterin 3'-triphosphate + H2O <=> 2,5-Diamino-6-(5'-triphosphoryl-3',4'-trihydroxy-2'-oxopentyl)-amino-4-oxopyrimidine (R04639, EC 3.5.4.16). Catalysed by GTP cyclohydrolase IA: folE.
(5) 7,8-Dihydroneopterin 3'-triphosphate => Dihydroneopterin phosphate. Reaction R04638. No gene is listed for this step.
(6) Dihydroneopterin phosphate => 7,8-Dihydroneopterin. Reaction R04621. No gene is listed for this step.
  Alternative to steps 5-6: 7,8-Dihydroneopterin 3'-triphosphate => 7,8-Dihydroneopterin. 7,8-Dihydroneopterin 3'-triphosphate + 3 H2O <=> 7,8-Dihydroneopterin + 3 Orthophosphate (R04620, EC 3.1.3.1). Catalysed by alkaline phosphatase: G3545_10400.
(7) 7,8-Dihydroneopterin => 6-(Hydroxymethyl)-7,8-dihydropterin. 7,8-Dihydroneopterin <=> Glycolaldehyde + 6-(Hydroxymethyl)-7,8-dihydropterin (R03504, EC 4.1.2.25). Catalysed by 7,8-dihydroneopterin aldolase/epimerase/oxygenase: folB (G3545_09810).
(8) 6-(Hydroxymethyl)-7,8-dihydropterin => 6-Hydroxymethyl-7,8-dihydropterin diphosphate. ATP + 6-(Hydroxymethyl)-7,8-dihydropterin <=> AMP + 6-Hydroxymethyl-7,8-dihydropterin diphosphate (R03503, EC 2.7.6.3). Catalysed by 2-amino-4-hydroxy-6-hydroxymethyldihydropteridine diphosphokinase: folK (G3545_10120).
(9) From the product of step 7: 6-(Hydroxymethyl)-7,8-dihydropterin => Dihydropteroate. 6-(Hydroxymethyl)-7,8-dihydropterin + 4-Aminobenzoate <=> Dihydropteroate + H2O (R03066, EC 2.5.1.15). Catalysed by dihydropteroate synthase: folP (G3545_10125).
(10) From the product of step 8: 6-Hydroxymethyl-7,8-dihydropterin diphosphate => Dihydropteroate. 6-Hydroxymethyl-7,8-dihydropterin diphosphate + 4-Aminobenzoate <=> Diphosphate + Dihydropteroate (R03067, EC 2.5.1.15). Catalysed by dihydropteroate synthase: folP.
(11) Dihydropteroate => Dihydrofolate. ATP + Dihydropteroate + L-Glutamate <=> ADP + Orthophosphate + Dihydrofolate (R02237, EC 6.3.2.12, 6.3.2.17). Catalysed by dihydrofolate synthase / folylpolyglutamate synthase: G3545_17790.
(12) Dihydrofolate <=> Tetrahydrofolate. Tetrahydrofolate + NAD+ <=> Dihydrofolate + NADH + H+ (R00936, EC 1.5.1.3). Catalysed by dihydrofolate reductase: G3545_24145. Alternatively: Tetrahydrofolate + NADP+ <=> Dihydrofolate + NADPH + H+ (R00939, EC 1.5.1.3). Catalysed by dihydrofolate reductase: G3545_24145.

NAD biosynthesis, aspartate => quinolinate => NAD (module M00115, complete in this genome):
(1) L-Aspartate => Iminoaspartate. L-Aspartate + Oxygen <=> Iminoaspartate + Hydrogen peroxide (R00481, EC 1.4.3.16). Catalysed by L-aspartate oxidase: G3545_12995. Alternatively: L-Aspartate + NAD+ <=> Iminoaspartate + NADH + H+ (R07410, EC 1.4.1.21). Catalysed by aspartate dehydrogenase: G3545_20370, G3545_23200. Alternatively: L-Aspartate + NADP+ <=> Iminoaspartate + NADPH + H+ (R07407, EC 1.4.1.21). Catalysed by aspartate dehydrogenase: G3545_20370, G3545_23200.
(2) Iminoaspartate => Quinolinate. Quinolinate + 2 H2O + Orthophosphate <=> Iminoaspartate + Glycerone phosphate (R04292, EC 2.5.1.72). Catalysed by quinolinate synthase: nadA (G3545_12990).
(3) Quinolinate => Nicotinate D-ribonucleotide. Nicotinate D-ribonucleotide + Diphosphate + CO2 <=> Quinolinate + 5-Phospho-alpha-D-ribose 1-diphosphate (R03348, EC 2.4.2.19). Catalysed by nicotinate-nucleotide pyrophosphorylase (carboxylating): G3545_13000.
(4) Nicotinate D-ribonucleotide => Deamino-NAD+. ATP + Nicotinate D-ribonucleotide <=> Diphosphate + Deamino-NAD+ (R03005, EC 2.7.7.18). Catalysed by nicotinate-nucleotide adenylyltransferase: G3545_21215.
(5) Deamino-NAD+ => NAD+. ATP + Deamino-NAD+ + Ammonia <=> AMP + Diphosphate + NAD+ (R00189, EC 6.3.1.5). Catalysed by NAD+ synthase: G3545_08210.

Pyrimidine ribonucleotide biosynthesis, UMP => UDP/UTP,CDP/CTP (module M00052, complete in this genome):
(1) UMP <=> UDP. ATP + UMP <=> ADP + UDP (R00158, EC 2.7.4.22). Catalysed by uridylate kinase: G3545_03770.
(2) UDP <=> UTP. ATP + UDP <=> ADP + UTP (R00156, EC 2.7.4.6). Catalysed by nucleoside-diphosphate kinase: ndk (G3545_05955).
(3) UTP => CTP. ATP + UTP + Ammonia <=> ADP + Orthophosphate + CTP (R00571, EC 6.3.4.2). Catalysed by CTP synthase: G3545_03635. Alternatively: ATP + UTP + L-Glutamine + H2O <=> ADP + Orthophosphate + CTP + L-Glutamate (R00573, EC 6.3.4.2). Catalysed by CTP synthase: G3545_03635.
(4) CTP <=> CDP. ATP + CDP <=> ADP + CTP (R00570, EC 2.7.4.6). Catalysed by nucleoside-diphosphate kinase: ndk.

Coenzyme A biosynthesis, pantothenate => CoA (module M00120, complete in this genome):
(1) Pantothenate => D-4'-Phosphopantothenate. ATP + Pantothenate <=> ADP + D-4'-Phosphopantothenate (R03018, EC 2.7.1.33). Catalysed by type I pantothenate kinase: G3545_18625.
(2) D-4'-Phosphopantothenate => (R)-4'-Phosphopantothenoyl-L-cysteine. CTP + D-4'-Phosphopantothenate + L-Cysteine <=> CMP + Diphosphate + (R)-4'-Phosphopantothenoyl-L-cysteine (R04231, EC 6.3.2.5). Catalysed by phosphopantothenoylcysteine decarboxylase / phosphopantothenate---cysteine ligase: coaBC (G3545_17095).
(3) (R)-4'-Phosphopantothenoyl-L-cysteine => Pantetheine 4'-phosphate. (R)-4'-Phosphopantothenoyl-L-cysteine <=> Pantetheine 4'-phosphate + CO2 (R03269, EC 4.1.1.36). Catalysed by phosphopantothenoylcysteine decarboxylase / phosphopantothenate---cysteine ligase: coaBC.
(4) Pantetheine 4'-phosphate => Dephospho-CoA. ATP + Pantetheine 4'-phosphate <=> Diphosphate + Dephospho-CoA (R03035, EC 2.7.7.3). Catalysed by pantetheine-phosphate adenylyltransferase: coaD (G3545_03005).
(5) Dephospho-CoA => CoA. ATP + Dephospho-CoA <=> ADP + CoA (R00130, EC 2.7.1.24). Catalysed by dephospho-CoA kinase: G3545_18720.

Molybdenum cofactor biosynthesis, GTP => molybdenum cofactor (module M00880, complete in this genome):
(1) GTP => (8S)-3',8-Cyclo-7,8-dihydroguanosine 5'-triphosphate. GTP + S-Adenosyl-L-methionine + Reduced acceptor <=> (8S)-3',8-Cyclo-7,8-dihydroguanosine 5'-triphosphate + 5'-Deoxyadenosine + L-Methionine + Acceptor (R09394, EC 4.1.99.22). Catalysed by GTP 3',8-cyclase: moaA (G3545_08890).
(2) (8S)-3',8-Cyclo-7,8-dihydroguanosine 5'-triphosphate => Precursor Z. (8S)-3',8-Cyclo-7,8-dihydroguanosine 5'-triphosphate + H2O <=> Precursor Z + Diphosphate (R11372, EC 4.6.1.17). Catalysed by cyclic pyranopterin monophosphate synthase: moaC (G3545_03675).
(3) Precursor Z => Molybdopterin. Precursor Z + 2 Thiocarboxy-[sulfur-carrier protein] <=> Molybdopterin + 2 Sulfur-carrier protein (R09395, EC 2.8.1.12). Catalysed by molybdopterin synthase catalytic subunit: G3545_28225.
(4) Molybdopterin => Adenylated molybdopterin. ATP + Molybdopterin <=> Diphosphate + Adenylated molybdopterin (R09726, EC 2.7.7.75). Catalysed by molybdopterin adenylyltransferase: moaB (G3545_15415).
(5) Adenylated molybdopterin => Molybdoenzyme molybdenum cofactor. Adenylated molybdopterin + Molybdate <=> Molybdoenzyme molybdenum cofactor + AMP + H2O (R09735, EC 2.10.1.1). Catalysed by molybdopterin molybdotransferase: G3545_03680, G3545_26275, G3545_26350, G3545_26355.

Adenine ribonucleotide biosynthesis, IMP => ADP,ATP (module M00049, complete in this genome):
(1) IMP => N6-(1,2-Dicarboxyethyl)-AMP. GTP + IMP + L-Aspartate <=> GDP + Orthophosphate + N6-(1,2-Dicarboxyethyl)-AMP (R01135, EC 6.3.4.4). Catalysed by adenylosuccinate synthase: G3545_24620.
(2) N6-(1,2-Dicarboxyethyl)-AMP => AMP. N6-(1,2-Dicarboxyethyl)-AMP <=> Fumarate + AMP (R01083, EC 4.3.2.2). Catalysed by adenylosuccinate lyase: G3545_01165.
(3) AMP => ADP. ATP + AMP <=> 2 ADP (R00127, EC 2.7.4.3). Catalysed by adenylate kinase: G3545_04665.
(4) ADP => ATP. ATP + NDP <=> ADP + Nucleoside triphosphate (R00331, EC 2.7.4.6). Catalysed by nucleoside-diphosphate kinase: ndk.

C1-unit interconversion, prokaryotes (module M00140, complete in this genome):
(1) Tetrahydrofolate => 5,10-Methylenetetrahydrofolate. 5,10-Methylenetetrahydrofolate + Glycine + H2O <=> Tetrahydrofolate + L-Serine (R00945, EC 2.1.2.1). Catalysed by glycine hydroxymethyltransferase: G3545_02815.
(2) 5,10-Methylenetetrahydrofolate <=> 5,10-Methenyltetrahydrofolate. 5,10-Methylenetetrahydrofolate + NADP+ <=> 5,10-Methenyltetrahydrofolate + NADPH (R01220, EC 1.5.1.5). Catalysed by methylenetetrahydrofolate dehydrogenase (NADP+) / methenyltetrahydrofolate cyclohydrolase: folD (G3545_13100).
(3) 5,10-Methenyltetrahydrofolate <=> 10-Formyltetrahydrofolate. 5,10-Methenyltetrahydrofolate + H2O <=> 10-Formyltetrahydrofolate + H+ (R01655, EC 3.5.4.9). Catalysed by methylenetetrahydrofolate dehydrogenase (NADP+) / methenyltetrahydrofolate cyclohydrolase: folD.
(4) 10-Formyltetrahydrofolate => Tetrahydrofolate. Tetrahydrofolate + Formate + ATP <=> ADP + Orthophosphate + 10-Formyltetrahydrofolate (R00943, EC 6.3.4.3). Catalysed by formate--tetrahydrofolate ligase: G3545_01470.

Lipoic acid biosynthesis, plants and bacteria, octanoyl-ACP => dihydrolipoyl-E2/H (module M00881, complete in this genome):
(1) Octanoyl-[acp] => [Lipoyl-carrier protein E2]-N6-octanoyl-L-lysine. Octanoyl-[acp] + Lipoyl-carrier protein E2 <=> [Lipoyl-carrier protein E2]-N6-octanoyl-L-lysine + Acyl-carrier protein (R12427, EC 2.3.1.181). Catalysed by lipoyl(octanoyl) transferase: lipB (G3545_04385).
(2) [Lipoyl-carrier protein E2]-N6-octanoyl-L-lysine => Enzyme N6-(dihydrolipoyl)lysine. [Lipoyl-carrier protein E2]-N6-octanoyl-L-lysine + [Fe-S] cluster scaffold protein carrying a [4Fe-4S]2+ cluster + 2 S-Adenosyl-L-methionine + 2 Reduced [2Fe-2S] ferredoxin + 8 H+ <=> Enzyme N6-(dihydrolipoyl)lysine + [Fe-S] cluster scaffold protein + 2 Hydrogen sulfide + 4 Fe2+ + 2 L-Methionine + 2 5'-Deoxyadenosine + 2 Oxidized [2Fe-2S] ferredoxin (R12423, EC 2.8.1.8). Catalysed by lipoyl synthase: lipA (G3545_03545).
(3) From the substrate of step 1: Octanoyl-[acp] => [Glycine cleavage system H]-N6-octanoyl-L-lysine. Octanoyl-[acp] + Glycine cleavage system H <=> [Glycine cleavage system H]-N6-octanoyl-L-lysine + Acyl-carrier protein (R12428, EC 2.3.1.181). Catalysed by lipoyl(octanoyl) transferase: lipB.
(4) [Glycine cleavage system H]-N6-octanoyl-L-lysine => Dihydrolipoylprotein. [Glycine cleavage system H]-N6-octanoyl-L-lysine + [Fe-S] cluster scaffold protein carrying a [4Fe-4S]2+ cluster + 2 S-Adenosyl-L-methionine + 2 Reduced [2Fe-2S] ferredoxin + 8 H+ <=> Dihydrolipoylprotein + [Fe-S] cluster scaffold protein + 2 Hydrogen sulfide + 4 Fe2+ + 2 L-Methionine + 2 5'-Deoxyadenosine + 2 Oxidized [2Fe-2S] ferredoxin (R12424, EC 2.8.1.8). Catalysed by lipoyl synthase: lipA.

Glutathione biosynthesis, glutamate => glutathione (module M00118, complete in this genome):
(1) L-Glutamate => gamma-L-Glutamyl-L-cysteine. ATP + L-Glutamate + L-Cysteine <=> ADP + Orthophosphate + gamma-L-Glutamyl-L-cysteine (R00894, EC 6.3.2.2). Catalysed by glutamate---cysteine ligase: G3545_12005.
(2) gamma-L-Glutamyl-L-cysteine => Glutathione. ATP + gamma-L-Glutamyl-L-cysteine + Glycine <=> ADP + Orthophosphate + Glutathione (R00497, EC 6.3.2.3). Catalysed by glutathione synthase: gshB (G3545_18560).

Cobalamin biosynthesis, aerobic, uroporphyrinogen III => precorrin 2 => cobyrinate a,c-diamide (module M00925, partly present):
(1) Uroporphyrinogen III => Precorrin 2. 2 S-Adenosyl-L-methionine + Uroporphyrinogen III <=> 2 S-Adenosyl-L-homocysteine + Precorrin 2 (R03194, EC 2.1.1.107). Catalysed by uroporphyrin-III C-methyltransferase / precorrin-2 dehydrogenase / sirohydrochlorin ferrochelatase: cobA (G3545_17470).
(2) Precorrin 2 => Precorrin 3A. S-Adenosyl-L-methionine + Precorrin 2 <=> S-Adenosyl-L-homocysteine + Precorrin 3A + H+ (R03948, EC 2.1.1.130). Catalysed by precorrin-2/cobalt-factor-2 C20-methyltransferase: G3545_27495.
(3) Precorrin 3A => Precorrin 3B. Precorrin 3A + Oxygen + NADH + H+ <=> Precorrin 3B + NAD+ + H2O (R05217, EC 1.14.13.83). Catalysed by precorrin-3B synthase: cobG (G3545_27485).
(4) Precorrin 3B => Precorrin 4. S-Adenosyl-L-methionine + Precorrin 3B <=> S-Adenosyl-L-homocysteine + Precorrin 4 (R05180, EC 2.1.1.131). Catalysed by precorrin-3B C17-methyltransferase / cobalt-factor III methyltransferase: G3545_27500.
(5) Precorrin 4 => Precorrin 5. S-Adenosyl-L-methionine + Precorrin 4 <=> S-Adenosyl-L-homocysteine + Precorrin 5 (R05181, EC 2.1.1.133). Catalysed by precorrin-4/cobalt-precorrin-4 C11-methyltransferase: cobM (G3545_27520).
(6) Precorrin 5 => Precorrin 6X. Precorrin 6X + Acetate + S-Adenosyl-L-homocysteine <=> Precorrin 5 + S-Adenosyl-L-methionine + H2O (R05219, EC 2.1.1.152). Catalysed by precorrin-6A synthase: G3545_18425.
(7) Precorrin 6X => Precorrin 6Y. Precorrin 6Y + NADP+ <=> Precorrin 6X + NADPH + H+ (R05150, EC 1.3.1.54). Catalysed by precorrin-6A/cobalt-precorrin-6A reductase: G3545_27505.
(8) Precorrin 6Y => Precorrin 8X. 2 S-Adenosyl-L-methionine + Precorrin 6Y <=> 2 S-Adenosyl-L-homocysteine + Precorrin 8X + CO2 (R05149, EC 2.1.1.132). Catalysed by precorrin-6B C5,15-methyltransferase / cobalt-precorrin-6B C5,C15-methyltransferase: cbiE (G3545_27510).
(9) Precorrin 8X <=> Hydrogenobyrinate (R05177, EC 5.4.99.61). Catalysed by precorrin-8X/cobalt-precorrin-8 methylmutase: G3545_27490.
(10) Hydrogenobyrinate => Hydrogenobyrinate a,c diamide. Hydrogenobyrinate + 2 L-Glutamine + 2 ATP + 2 H2O <=> Hydrogenobyrinate a,c diamide + 2 Orthophosphate + 2 L-Glutamate + 2 ADP (R05224, EC 6.3.5.9). Catalysed by cobyrinic acid a,c-diamide synthase: G3545_27525.
(11) Hydrogenobyrinate a,c diamide => Cob(II)yrinate a,c diamide. Hydrogenobyrinate a,c diamide + Cobalt ion + ATP + H2O <=> Cob(II)yrinate a,c diamide + Orthophosphate + ADP + H+ (R05227, EC 6.6.1.2). Catalysed by cobaltochelatase CobN: cobN (G3545_27480); cobaltochelatase CobS: cobS (G3545_25210); cobaltochelatase CobT: cobT (G3545_25205).

Cobalamin biosynthesis, anaerobic, uroporphyrinogen III => sirohydrochlorin => cobyrinate a,c-diamide (module M00924, partly present):
(1) Uroporphyrinogen III => Precorrin 2. Reaction R03194 (cobA), as in step 1 of module M00925.
(2) Precorrin 2 => Sirohydrochlorin. Precorrin 2 + NAD+ <=> Sirohydrochlorin + NADH + H+ (R03947, EC 1.3.1.76). Catalysed by uroporphyrin-III C-methyltransferase / precorrin-2 dehydrogenase / sirohydrochlorin ferrochelatase: cobA.
(3) Sirohydrochlorin => Cobalt-sirohydrochlorin. Reaction R05807. No gene is listed for this step.
(4) Cobalt-sirohydrochlorin => Cobalt-factor III. Cobalt-sirohydrochlorin + S-Adenosyl-L-methionine <=> Cobalt-factor III + S-Adenosyl-L-homocysteine (R05808, EC 2.1.1.151). Catalysed by precorrin-2/cobalt-factor-2 C20-methyltransferase: G3545_27495.
(5) Cobalt-factor III => Cobalt-precorrin 4. S-Adenosyl-L-methionine + Cobalt-factor III + Reduced acceptor <=> S-Adenosyl-L-homocysteine + Cobalt-precorrin 4 + Acceptor (R11580, EC 2.1.1.272). Catalysed by precorrin-3B C17-methyltransferase / cobalt-factor III methyltransferase: G3545_27500.
(6) Cobalt-precorrin 4 => Cobalt-precorrin 5A. Cobalt-precorrin 4 + S-Adenosyl-L-methionine <=> Cobalt-precorrin 5A + S-Adenosyl-L-homocysteine (R05810, EC 2.1.1.271). Catalysed by precorrin-4/cobalt-precorrin-4 C11-methyltransferase: cobM.
(7) Cobalt-precorrin 5A => Cobalt-precorrin 5B. Cobalt-precorrin 5A + H2O <=> Cobalt-precorrin 5B + Acetaldehyde (R07772, EC 3.7.1.12). Catalysed by cobalt-precorrin 5A hydrolase: G3545_27515.
(8) Cobalt-precorrin 5B => Cobalt-precorrin 6. Reaction R07773. No gene is listed for this step.
(9) Cobalt-precorrin 6 => Cobalt-dihydro-precorrin 6. Cobalt-precorrin 6 + NADH + H+ <=> Cobalt-dihydro-precorrin 6 + NAD+ (R05812, EC 1.3.1.106). Catalysed by precorrin-6A/cobalt-precorrin-6A reductase: G3545_27505.
(10) Cobalt-dihydro-precorrin 6 => Cobalt-precorrin 7. Cobalt-dihydro-precorrin 6 + S-Adenosyl-L-methionine <=> Cobalt-precorrin 7 + S-Adenosyl-L-homocysteine + CO2 (R07774, EC 2.1.1.196). Catalysed by precorrin-6B C5,15-methyltransferase / cobalt-precorrin-6B C5,C15-methyltransferase: cbiE.
(11) Cobalt-precorrin 7 => Cobalt-precorrin 8. Cobalt-precorrin 7 + S-Adenosyl-L-methionine <=> Cobalt-precorrin 8 + S-Adenosyl-L-homocysteine (R07775, EC 2.1.1.289). Catalysed by precorrin-6B C5,15-methyltransferase / cobalt-precorrin-6B C5,C15-methyltransferase: cbiE.
(12) Cobalt-precorrin 8 <=> Cobyrinate (R05814, EC 5.4.99.60). Catalysed by precorrin-8X/cobalt-precorrin-8 methylmutase: G3545_27490.
(13) Cobyrinate => Cob(II)yrinate a,c diamide. Cobyrinate + 2 L-Glutamine + 2 ATP + 2 H2O <=> Cob(II)yrinate a,c diamide + 2 L-Glutamate + 2 ADP + 2 Orthophosphate (R05815, EC 6.3.5.11). Catalysed by cobyrinic acid a,c-diamide synthase: G3545_27525.

Heme biosynthesis, plants and bacteria, glutamate => heme (module M00121, partly present):
(1) L-Glutamate => L-Glutamyl-tRNA(Glu). tRNA(Glu) + L-Glutamate + ATP <=> L-Glutamyl-tRNA(Glu) + Diphosphate + AMP (R05578, EC 6.1.1.17). Catalysed by glutamyl-tRNA synthetase: G3545_03710, G3545_08200.
(2) L-Glutamyl-tRNA(Glu) => (S)-4-Amino-5-oxopentanoate. Reaction R04109. No gene is listed for this step.
(3) (S)-4-Amino-5-oxopentanoate => 5-Aminolevulinate. 5-Aminolevulinate <=> (S)-4-Amino-5-oxopentanoate (R02272, EC 5.4.3.8). Catalysed by glutamate-1-semialdehyde 2,1-aminomutase: G3545_07675, G3545_14850.
(4) 5-Aminolevulinate => Porphobilinogen. 2 5-Aminolevulinate <=> Porphobilinogen + 2 H2O (R00036, EC 4.2.1.24). Catalysed by porphobilinogen synthase: hemB (G3545_02795).
(5) Porphobilinogen => Hydroxymethylbilane. 4 Porphobilinogen + H2O <=> Hydroxymethylbilane + 4 Ammonia (R00084, EC 2.5.1.61). Catalysed by hydroxymethylbilane synthase: hemC (G3545_25185).
(6) Hydroxymethylbilane => Uroporphyrinogen III. Hydroxymethylbilane <=> Uroporphyrinogen III + H2O (R03165, EC 4.2.1.75). Catalysed by uroporphyrinogen-III synthase: G3545_25190.
(7) Uroporphyrinogen III => Coproporphyrinogen III. Uroporphyrinogen III <=> Coproporphyrinogen III + 4 CO2 (R03197, EC 4.1.1.37). Catalysed by uroporphyrinogen decarboxylase: G3545_18740.
(8) Coproporphyrinogen III => Protoporphyrinogen IX. Coproporphyrinogen III + Oxygen <=> Protoporphyrinogen IX + 2 CO2 + 2 H2O (R03220, EC 1.3.3.3). Catalysed by coproporphyrinogen III oxidase: hemF (G3545_28075).
(9) Protoporphyrinogen IX => Protoporphyrin. Protoporphyrinogen IX + 3 Acceptor <=> Protoporphyrin + 3 Reduced acceptor (R12605, EC 1.3.99.-). Catalysed by protoporphyrinogen IX oxidase: hemJ (G3545_18745).
(10) Protoporphyrin => Heme. Protoporphyrin + Fe2+ <=> Heme + 2 H+ (R00310, EC 4.98.1.1). Catalysed by protoporphyrin/coproporphyrin ferrochelatase: G3545_18415.

Cobalamin biosynthesis, cobyrinate a,c-diamide => cobalamin (module M00122, partly present):
(1) Cob(II)yrinate a,c diamide => Adenosyl cobyrinate a,c diamide. 2 ATP + 2 Cob(II)yrinate a,c diamide + [Reduced NADPH---hemoprotein reductase] <=> 2 Triphosphate + 2 Adenosyl cobyrinate a,c diamide + [Oxidized NADPH---hemoprotein reductase] (R12184, EC 2.5.1.17). Catalysed by cob(I)alamin adenosyltransferase: G3545_21185; cob(I)alamin adenosyltransferase: cobO (G3545_27455).
(2) Adenosyl cobyrinate a,c diamide => Adenosyl cobyrinate hexaamide. Adenosyl cobyrinate a,c diamide + 4 L-Glutamine + 4 ATP + 4 H2O <=> Adenosyl cobyrinate hexaamide + 4 L-Glutamate + 4 Orthophosphate + 4 ADP (R05225, EC 6.3.5.10). Catalysed by adenosylcobyric acid synthase: G3545_27450.
(3) Adenosyl cobyrinate hexaamide => Adenosyl cobinamide. ATP + Adenosyl cobyrinate hexaamide + (R)-1-Aminopropan-2-ol <=> ADP + Orthophosphate + Adenosyl cobinamide (R07302, EC 6.3.1.10). Catalysed by adenosylcobinamide-phosphate synthase: cobD (G3545_27435).
(4) Adenosyl cobinamide => Adenosyl cobinamide phosphate. Adenosyl cobinamide + ATP <=> Adenosyl cobinamide phosphate + ADP (R05221, EC 2.7.1.156). Catalysed by adenosylcobinamide kinase / adenosylcobinamide-phosphate guanylyltransferase: cobU (G3545_27460). Alternatively: Adenosyl cobinamide + GTP <=> Adenosyl cobinamide phosphate + GDP (R06558, EC 2.7.1.156). Catalysed by adenosylcobinamide kinase / adenosylcobinamide-phosphate guanylyltransferase: cobU.
  Alternative to steps 3-4: Adenosyl cobyrinate hexaamide => Adenosyl cobinamide phosphate. Adenosyl cobyrinate hexaamide + D-1-Aminopropan-2-ol O-phosphate + ATP <=> Adenosyl cobinamide phosphate + ADP + Orthophosphate (R06529, EC 6.3.1.10). Catalysed by adenosylcobinamide-phosphate synthase: cobD.
(5) Adenosyl cobinamide phosphate => Adenosine-GDP-cobinamide. Adenosyl cobinamide phosphate + GTP <=> Adenosine-GDP-cobinamide + Diphosphate (R05222, EC 2.7.7.62). Catalysed by adenosylcobinamide kinase / adenosylcobinamide-phosphate guanylyltransferase: cobU.
(6) New starting compound: Dimethylbenzimidazole => N1-(5-Phospho-alpha-D-ribosyl)-5,6-dimethylbenzimidazole. Nicotinate D-ribonucleotide + Dimethylbenzimidazole <=> Nicotinate + N1-(5-Phospho-alpha-D-ribosyl)-5,6-dimethylbenzimidazole + H+ (R04148, EC 2.4.2.21). Catalysed by nicotinate-nucleotide--dimethylbenzimidazole phosphoribosyltransferase: cobT (G3545_08975).
(7) N1-(5-Phospho-alpha-D-ribosyl)-5,6-dimethylbenzimidazole => alpha-Ribazole. Reaction R04594. No gene is listed for this step.
(8) Adenosine-GDP-cobinamide + alpha-Ribazole => Cobamide coenzyme. Cobamide coenzyme + GMP <=> Adenosine-GDP-cobinamide + alpha-Ribazole (R05223, EC 2.7.8.26). Catalysed by adenosylcobinamide-GDP ribazoletransferase: cobS (G3545_08985).

Riboflavin biosynthesis, plants and bacteria, GTP => riboflavin/FMN/FAD (module M00125, partly present):
(1) GTP => 2,5-Diamino-6-(5-phospho-D-ribosylamino)pyrimidin-4(3H)-one. GTP + 4 H2O <=> Formate + 2,5-Diamino-6-(5-phospho-D-ribosylamino)pyrimidin-4(3H)-one + 2 Orthophosphate (R00425, EC 3.5.4.25). Catalysed by 3,4-dihydroxy 2-butanone 4-phosphate synthase / GTP cyclohydrolase II: ribB (G3545_17340).
(2) 2,5-Diamino-6-(5-phospho-D-ribosylamino)pyrimidin-4(3H)-one => 5-Amino-6-(5'-phosphoribosylamino)uracil. 2,5-Diamino-6-(5-phospho-D-ribosylamino)pyrimidin-4(3H)-one + H2O <=> 5-Amino-6-(5'-phosphoribosylamino)uracil + Ammonia (R03459, EC 3.5.4.26). Catalysed by diaminohydroxyphosphoribosylaminopyrimidine deaminase / 5-amino-6-(5-phosphoribosylamino)uracil reductase: ribD (G3545_02825), G3545_13275.
(3) 5-Amino-6-(5'-phosphoribosylamino)uracil => 5-Amino-6-(5'-phospho-D-ribitylamino)uracil. 5-Amino-6-(5'-phospho-D-ribitylamino)uracil + NADP+ <=> 5-Amino-6-(5'-phosphoribosylamino)uracil + NADPH + H+ (R03458, EC 1.1.1.193). Catalysed by diaminohydroxyphosphoribosylaminopyrimidine deaminase / 5-amino-6-(5-phosphoribosylamino)uracil reductase: ribD, G3545_13275.
(4) 5-Amino-6-(5'-phospho-D-ribitylamino)uracil => 5-Amino-6-(1-D-ribitylamino)uracil. Reaction R07280. No gene is listed for this step.
(5) New starting compound: D-Ribulose 5-phosphate => L-3,4-Dihydroxybutan-2-one 4-phosphate. D-Ribulose 5-phosphate <=> L-3,4-Dihydroxybutan-2-one 4-phosphate + Formate (R07281, EC 4.1.99.12). Catalysed by 3,4-dihydroxy 2-butanone 4-phosphate synthase / GTP cyclohydrolase II: ribB.
(6) 5-Amino-6-(1-D-ribitylamino)uracil + L-3,4-Dihydroxybutan-2-one 4-phosphate => 6,7-Dimethyl-8-(D-ribityl)lumazine. 5-Amino-6-(1-D-ribitylamino)uracil + L-3,4-Dihydroxybutan-2-one 4-phosphate <=> 6,7-Dimethyl-8-(D-ribityl)lumazine + 2 H2O + Orthophosphate (R04457, EC 2.5.1.78). Catalysed by 6,7-dimethyl-8-ribityllumazine synthase: G3545_02835.
(7) 6,7-Dimethyl-8-(D-ribityl)lumazine => Riboflavin. 2 6,7-Dimethyl-8-(D-ribityl)lumazine <=> Riboflavin + 5-Amino-6-(1-D-ribitylamino)uracil (R00066, EC 2.5.1.9). Catalysed by riboflavin synthase: G3545_02830.
(8) Riboflavin => FMN. ATP + Riboflavin <=> ADP + FMN (R00549, EC 2.7.1.26). Catalysed by riboflavin kinase / FMN adenylyltransferase: G3545_18030, G3545_20135.
(9) FMN => FAD. ATP + FMN <=> Diphosphate + FAD (R00161, EC 2.7.7.2). Catalysed by riboflavin kinase / FMN adenylyltransferase: G3545_18030, G3545_20135.

Pimeloyl-ACP biosynthesis, BioC-BioH pathway, malonyl-ACP => pimeloyl-ACP (module M00572, partly present):
(1) Malonyl-[acyl-carrier protein] => Malonyl-[acp] methyl ester. Reaction R09543. No gene is listed for this step.
(2) Malonyl-[acp] methyl ester => 3-Ketoglutaryl-[acp] methyl ester. Malonyl-[acp] methyl ester + Malonyl-[acyl-carrier protein] <=> 3-Ketoglutaryl-[acp] methyl ester + CO2 + Acyl-carrier protein (R10115, EC 2.3.1.179, 2.3.1.41). Catalysed by 3-oxoacyl-[acyl-carrier-protein] synthase I: fabB (G3545_16785); 3-oxoacyl-[acyl-carrier-protein] synthase II: fabF (G3545_06380), G3545_07635, G3545_07640.
